# Cardiolipin Biosynthesis CL(18:1(9Z)/20:4(5Z,8Z,11Z,14Z)/20:4(5Z,8Z,11Z,14Z)/18:1(11Z)) (SMP0079339, PW080355)

Organism: Bos taurus
Category: Metabolic

## Summary
Cardiolipin (CL) is an important component of the inner mitochondrial membrane where it constitutes about 20% of the total lipid composition. It is essential for the optimal function of numerous enzymes that are involved in mitochondrial energy metabolism. (Wikipedia) Cardiolipin biosynthesis occurs mainly in the mitochondria, but there also exists an alternative synthesis route for CDP-diacylglycerol that takes place in the endoplasmic reticulum. This second route may supplement this pathway. All membrane-localized enzymes are coloured dark green in the image. First, dihydroxyacetone phosphate (or glycerone phosphate) from glycolysis is used by the cytosolic enzyme glycerol-3-phosphate dehydrogenase [NAD(+)] to synthesize sn-glycerol 3-phosphate. Second, the mitochondrial outer membrane enzyme glycerol-3-phosphate acyltransferase esterifies an acyl-group to the sn-1 position of sn-glycerol 3-phosphate to form 1-acyl-sn-glycerol 3-phosphate (lysophosphatidic acid or LPA). Third, the enzyme 1-acyl-sn-glycerol-3-phosphate acyltransferase converts LPA into phosphatidic acid (PA or 1,2-diacyl-sn-glycerol 3-phosphate) by esterifying an acyl-group to the sn-2 position of the glycerol backbone. PA is then transferred to the inner mitochondrial membrane to continue cardiolipin synthesis. Fourth, magnesium-dependent phosphatidate cytidylyltransferase catalyzes the conversion of PA into CDP-diacylglycerol. Fifth, CDP-diacylglycerol--glycerol-3-phosphate 3-phosphatidyltransferase synthesizes phosphatidylglycerophosphate (PGP). Sixth, phosphatidylglycerophosphatase and protein-tyrosine phosphatase dephosphorylates PGP to form phosphatidylglycerol (PG). Last, cardiolipin synthase catalyzes the synthesis of cardiolipin by transferring a phosphatidyl group from a second CDP-diacylglycerol to PG. It requires a divalent metal cation cofactor.

## Reactions and transport
1. NADH + Dihydroxyacetone phosphate + Hydrogen Ion => NAD + Glycerol 3-phosphate; catalysed by Glycerol-3-phosphate dehydrogenase [NAD(+)], cytoplasmic (GPD1)
2. Oleoyl-CoA + Glycerol 3-phosphate => Coenzyme A + LPA(18:1(9Z)/0:0); catalysed by Dihydroxyacetone phosphate acyltransferase (GNPAT)
3. LPA(18:1(9Z)/0:0) + Arachidonyl-CoA => PA(18:1(9Z)/20:4(5Z,8Z,11Z,14Z)) + Coenzyme A; catalysed by 1-acyl-sn-glycerol-3-phosphate acyltransferase delta (AGPAT4)
4. Transport: PA(18:1(9Z)/20:4(5Z,8Z,11Z,14Z)) [Mitochondrial Outer Membrane] => PA(18:1(9Z)/20:4(5Z,8Z,11Z,14Z)) [Mitochondrial Inner Membrane]
5. PA(18:1(9Z)/20:4(5Z,8Z,11Z,14Z)) + Cytidine triphosphate => CDP-DG(18:1(9Z)/20:4(5Z,8Z,11Z,14Z)) + Pyrophosphate; catalysed by Phosphatidate cytidylyltransferase 2 (CDS2); EC 2.7.7.41
6. CDP-DG(18:1(9Z)/20:4(5Z,8Z,11Z,14Z)) + Glycerol 3-phosphate => Cytidine monophosphate + PGP(18:1(9Z)/20:4(5Z,8Z,11Z,14Z)); catalysed by CDP-diacylglycerol--glycerol-3-phosphate 3-phosphatidyltransferase, mitochondrial (PGS1); EC 2.7.8.5
7. Water + PGP(18:1(9Z)/20:4(5Z,8Z,11Z,14Z)) => Phosphate + PG(18:1(9Z)/20:4(5Z,8Z,11Z,14Z)); catalysed by Protein tyrosine phosphatase, mitochondrial 1 (PTPMT1)
8. CDP-DG(20:4(5Z,8Z,11Z,14Z)/18:1(11Z)) + PG(18:1(9Z)/20:4(5Z,8Z,11Z,14Z)) => Cytidine monophosphate + CL(18:1(9Z)/20:4(5Z,8Z,11Z,14Z)/20:4(5Z,8Z,11Z,14Z)/18:1(11Z)); catalysed by CRLS1 protein (CRLS1)

## Linked pathways
Glycolysis via Dihydroxyacetone phosphate

## Proteins
Glycerol-3-phosphate dehydrogenase [NAD(+)], cytoplasmic (GPD1, Q5EA88); Phosphatidate cytidylyltransferase 2 (CDS2, A0JNC1); Dihydroxyacetone phosphate acyltransferase (GNPAT, A4IF87); CDP-diacylglycerol--glycerol-3-phosphate 3-phosphatidyltransferase, mitochondrial (PGS1, Q2KJ28); CRLS1 protein (CRLS1, A5PJS7); Protein tyrosine phosphatase, mitochondrial 1 (PTPMT1, Q2NKZ7); 1-acyl-sn-glycerol-3-phosphate acyltransferase delta (AGPAT4, Q5E9R2)

## Metabolites
Arachidonyl-CoA; CDP-DG(18:1(9Z)/20:4(5Z,8Z,11Z,14Z)); CDP-DG(20:4(5Z,8Z,11Z,14Z)/18:1(11Z)); CL(18:1(9Z)/20:4(5Z,8Z,11Z,14Z)/20:4(5Z,8Z,11Z,14Z)/18:1(11Z)); Coenzyme A; Cytidine monophosphate; Cytidine triphosphate; Dihydroxyacetone phosphate; Glycerol 3-phosphate; Hydrogen Ion; LPA(18:1(9Z)/0:0); NAD; NADH; Oleoyl-CoA; PA(18:1(9Z)/20:4(5Z,8Z,11Z,14Z)); PG(18:1(9Z)/20:4(5Z,8Z,11Z,14Z)); PGP(18:1(9Z)/20:4(5Z,8Z,11Z,14Z)); Phosphate; Pyrophosphate; Water